output_orthofinder_from_ec042 (PaulineGHG/aucomana), a genome-scale metabolic model of an organism or community that the file does not name: subsystems with one or two reactions (part 6 of 6)

stearate biosynthesis I (animals and fungi)
- palmitate + coenzyme A + ATP -> palmitoyl-CoA + diphosphate + AMP in the cytosol. putative acyl-CoA synthetase, encoded by (EcHS_A1893) or (EcHS_A2741).

linoleate biosynthesis II (animals)
- oleate + coenzyme A + ATP -> oleoyl-CoA + AMP + diphosphate in the cytosol. putative acyl-CoA synthetase, encoded by (EcHS_A1893) or (EcHS_A2741).

oleate biosynthesis I (plants)
- oleate + coenzyme A + ATP -> oleoyl-CoA + AMP + diphosphate in the cytosol. putative acyl-CoA synthetase, encoded by (EcHS_A1893) or (EcHS_A2741).

dimethylsulfoniopropanoate biosynthesis II (Spartina)
- H2O + NAD+ + dimethyl(3-oxopropyl)sulfanium -> dimethylsulfoniopropanoate + NADH + 2 H+ in the cytosol. betaine aldehyde dehydrogenase, encoded by EcHS_A0371.

dimethylsulfoniopropanoate biosynthesis I (Wollastonia)
- H2O + NAD+ + dimethyl(3-oxopropyl)sulfanium -> dimethylsulfoniopropanoate + NADH + 2 H+ in the cytosol. betaine aldehyde dehydrogenase, encoded by EcHS_A0371.

arsenate detoxification III
- arsenate + glutathione + a glutaredoxin dithiol + 2 H+ -> arsenous acid + a [glutaredoxin]-glutathione disulfide + H2O in the cytosol. arsenate reductase, encoded by EcHS_A3705.

arsenic detoxification (yeast)
- arsenate + glutathione + a glutaredoxin dithiol + 2 H+ -> arsenous acid + a [glutaredoxin]-glutathione disulfide + H2O in the cytosol. arsenate reductase, encoded by EcHS_A3705.

arsenic detoxification (plants)
- arsenate + glutathione + a glutaredoxin dithiol + 2 H+ -> arsenous acid + a [glutaredoxin]-glutathione disulfide + H2O in the cytosol. arsenate reductase, encoded by EcHS_A3705.

3,5-dichlorocatechol degradation
- 2-chloro-cis-dienelactone + H2O -> H+ + 2-chloromaleylacetate in the cytosol. putative carboxymethylenebutenolidase, encoded by EcHS_A4054.

3-chlorocatechol degradation I (ortho)
- trans-dienelactone + H2O -> H+ + 2-maleylacetate in the cytosol. putative carboxymethylenebutenolidase, encoded by EcHS_A4054.

4,5-dichlorocatechol degradation
- 5-chloro-trans-dienelactone + H2O -> 5-chloromaleylacetate + H+ in the cytosol. putative carboxymethylenebutenolidase, encoded by EcHS_A4054.

3,4,6-trichlorocatechol degradation
- 2,5-dichloro-trans-dienelactone + H2O -> 2,5-dichloromaleylacetate + H+ in the cytosol. putative carboxymethylenebutenolidase, encoded by EcHS_A4054.

spermine and spermidine degradation I
- acetyl-CoA + spermine -> N1-acetylspermine + coenzyme A + H+ in the cytosol. spermidine N1-acetyltransferase, encoded by EcHS_A1657.
- acetyl-CoA + spermidine -> N1-acetylspermidine + H+ + coenzyme A in the cytosol. spermidine N1-acetyltransferase, encoded by EcHS_A1657.

queuosine biosynthesis III (queuosine salvage)
- a guanine34 in tRNA + preQ1 -> a 7-aminomethyl-7-deazaguanosine34 in tRNA + guanine in the cytosol. queuine tRNA-ribosyltransferase, encoded by EcHS_A0476.
- S-adenosyl-L-methionine + a 7-aminomethyl-7-deazaguanosine34 in tRNA -> an epoxyqueuosine34 in tRNA + adenine + L-methionine + H+ in the cytosol. S-adenosylmethionine:tRNA ribosyltransferase-isomerase, encoded by EcHS_A0475.

DIBOA-glucoside biosynthesis
- (1S,2R)-1-C-(indol-3-yl)glycerol 3-phosphate <-> indole + D-glyceraldehyde 3-phosphate in the cytosol. tryptophan synthase, encoded by (EcHS_A1369) or (EcHS_A1370).

guanylyl molybdenum cofactor biosynthesis
- MoO2-molybdopterin cofactor + GTP + H+ -> guanylyl molybdenum cofactor + diphosphate in the cytosol. molybdopterin-guanine dinucleotide biosynthesis protein B, encoded by (EcHS_A4079) or (EcHS_A4080).

taurine degradation IV
- taurine + 2-oxoglutarate + dioxygen -> H+ + sulfite + 2-aminoacetaldehyde + succinate + CO2 in the cytosol. alpha-ketoglutarate-dependent taurine dioxygenase, encoded by EcHS_A0432.

L-alanine biosynthesis III
- L-cysteine + an [L-cysteine desulfurase]-L-cysteine -> L-alanine + an [L-cysteine desulfurase]-S-sulfanyl-L-cysteine in the cytosol. cysteine desulfurase, encoded by (EcHS_A1761) or (EcHS_A2681).

molybdopterin biosynthesis
- L-cysteine + an [L-cysteine desulfurase]-L-cysteine -> L-alanine + an [L-cysteine desulfurase]-S-sulfanyl-L-cysteine in the cytosol. cysteine desulfurase, encoded by (EcHS_A1761) or (EcHS_A2681).

tRNA-uridine 2-thiolation (mammalian mitochondria)
- L-cysteine + an [L-cysteine desulfurase]-L-cysteine -> L-alanine + an [L-cysteine desulfurase]-S-sulfanyl-L-cysteine in the cytosol. cysteine desulfurase, encoded by (EcHS_A1761) or (EcHS_A2681).

tRNA-uridine 2-thiolation (yeast mitochondria)
- L-cysteine + an [L-cysteine desulfurase]-L-cysteine -> L-alanine + an [L-cysteine desulfurase]-S-sulfanyl-L-cysteine in the cytosol. cysteine desulfurase, encoded by (EcHS_A1761) or (EcHS_A2681).

tRNA-uridine 2-thiolation (cytoplasmic)
- L-cysteine + an [L-cysteine desulfurase]-L-cysteine -> L-alanine + an [L-cysteine desulfurase]-S-sulfanyl-L-cysteine in the cytosol. cysteine desulfurase, encoded by (EcHS_A1761) or (EcHS_A2681).

tRNA-uridine 2-thiolation (thermophilic bacteria)
- L-cysteine + an [L-cysteine desulfurase]-L-cysteine -> L-alanine + an [L-cysteine desulfurase]-S-sulfanyl-L-cysteine in the cytosol. cysteine desulfurase, encoded by (EcHS_A1761) or (EcHS_A2681).

methanol oxidation to carbon dioxide
- formate + an oxidized hydrogenase 3 -> CO2 + a reduced hydrogenase 3 in the cytosol. formate hydrogenlyase, encoded by (EcHS_A2856) or (EcHS_A2857) or (EcHS_A2860) or (EcHS_A2859) or (EcHS_A2858).

nitrate reduction VIII (dissimilatory)
- nitrate [cytosol] + 2 H+ [cytosol] + a menaquinol [cytosol] -> nitrite [cytosol] + H2O [cytosol] + a menaquinone [cytosol] + 2 H+ [extracellular]. periplasmic nitrate reductase, encoded by (EcHS_A1549) or (EcHS_A1551) or (EcHS_A1334) or (EcHS_A1552) or (EcHS_A2344) or (EcHS_A1550).

pyruvate fermentation to acetate VIII
- acetaldehyde + NADP+ + H2O -> acetate + NADPH + 2 H+ in the cytosol. aldehyde dehydrogenase B, encoded by EcHS_A3793.

hydrogen oxidation I (aerobic)
- H2 + an oxidized unknown electron carrier <-> a reduced unknown two electron carrier in the cytosol. probable Ni/Fe-hydrogenase, encoded by (EcHS_A3177) or (EcHS_A3170) or (EcHS_A1080) or (EcHS_A3174) or (EcHS_A1081) or (EcHS_A3172) or (EcHS_A1082).

GDP-D-glycero-alpha-D-manno-heptose biosynthesis
- D-sedoheptulose 7-phosphate -> D-glycero-D-manno-heptose 7-phosphate in the cytosol. phosphoheptose isomerase, encoded by EcHS_A0250.

candicidin biosynthesis
- acetyl-CoA + a [carboxyl-carrier protein dimer]-N6-carboxybiotinyl-L-lysine -> malonyl-CoA + a [biotin carboxyl-carrier-protein dimer]-N6-biotinyl-L-lysine in the cytosol. acetyl-coenzyme A carboxylase carboxyl transferase subunit alpha, encoded by (EcHS_A2470) or (EcHS_A2467) or (EcHS_A0187) or (EcHS_A3448).

lipoate biosynthesis and incorporation II
- a [lipoyl-carrier protein]-L-lysine + octanoate + ATP -> a [lipoyl-carrier protein] N6-octanoyl-L-lysine + AMP + diphosphate + H+ in the cytosol. lipoate-protein ligase A, encoded by EcHS_A4621.
- a [lipoyl-carrier protein] N6-octanoyl-L-lysine + 2 a reduced ferredoxin [iron-sulfur] cluster + 2 S-adenosyl-L-methionine + an [Fe-S] cluster scaffold protein carrying a [4Fe-4S]+2 cluster + 6 H+ -> a [lipoyl-carrier protein]-N6-[(R)-dihydrolipoyl]-L-lysine + 2 5'-deoxyadenosine + 2 L-methionine + an [Fe-S] cluster scaffold protein + 2 S2- + 4 Fe2+ + 2 an oxidized ferredoxin [iron-sulfur] cluster in the cytosol. lipoic acid synthetase, encoded by EcHS_A0679.

muropeptide degradation
- L-alanyl-γ-D-glutamyl-meso-2,6-diaminopimeloyl-D-alanine + H2O -> L-alanyl-γ-D-glutamyl-meso-diaminopimelate + D-alanine in the cytosol. muramoyltetrapeptide carboxypeptidase, encoded by EcHS_A1296.
- L-alanyl-L-glutamate + H2O -> L-alanine + L-glutamate in the cytosol. aminoacyl-histidine dipeptidase, encoded by EcHS_A0264.

hydrogen to trimethylamine N-oxide electron transfer
- a menaquinone [cytosol] + 2 H+ [cytosol] + H2 [extracellular] <-> a menaquinol [cytosol] + 2 H+ [extracellular]. hydrogen:menaquinone oxidoreductase, encoded by (EcHS_A3177) or (EcHS_A3170) or (EcHS_A3175) or (EcHS_A3174) or (EcHS_A3172) or (EcHS_A1082).

glycerol-3-phosphate to cytochrome bo oxidase electron transfer
- a ubiquinone + sn-glycerol 3-phosphate -> an ubiquinol + glycerone phosphate in the cytosol. sn-glycerol 3-phosphate:ubiquinone oxidoreductase, encoded by (EcHS_A2382) or (EcHS_A3623) or (EcHS_A2383).
- dioxygen [cytosol] + 5 H+ [cytosol] + 2 an ubiquinol [cytosol] -> 2 H2O [cytosol] + 2 a ubiquinone [cytosol] + 5 H+ [extracellular]. cytochrome o ubiquinol oxidase, encoded by (EcHS_A0506) or (EcHS_A0505) or (EcHS_A0507).

NADH to cytochrome bd oxidase electron transfer II
- 2 an ubiquinol [cytosol] + dioxygen [cytosol] + 4 H+ [cytosol] -> 2 a ubiquinone [cytosol] + 4 H+ [extracellular] + 2 H2O [cytosol]. cytochrome d ubiquinol oxidase, encoded by (EcHS_A0785) or (EcHS_A1086) or (EcHS_A0786) or (EcHS_A1087).
- a ubiquinone + NADH + H+ -> an ubiquinol + NAD+ in the cytosol. NADH-quinone oxidoreductase, encoded by (EcHS_A2437) or (EcHS_A2433) or (EcHS_A2434) or (EcHS_A2427) or (EcHS_A2436) or (EcHS_A2430) or (EcHS_A2429) or (EcHS_A2435) or (EcHS_A2431) or (EcHS_A2426) or (EcHS_A2432) or (EcHS_A2425) or (EcHS_A2428).

succinate to cytochrome bd oxidase electron transfer
- 2 an ubiquinol [cytosol] + dioxygen [cytosol] + 4 H+ [cytosol] -> 2 a ubiquinone [cytosol] + 4 H+ [extracellular] + 2 H2O [cytosol]. cytochrome d ubiquinol oxidase, encoded by (EcHS_A0785) or (EcHS_A1086) or (EcHS_A0786) or (EcHS_A1087).
- a ubiquinone + succinate -> an ubiquinol + fumarate in the cytosol. fumarate reductase, encoded by (EcHS_A0771) or (EcHS_A0769) or (EcHS_A4398) or (EcHS_A4397) or (EcHS_A0772).

proline to cytochrome bo oxidase electron transfer
- dioxygen [cytosol] + 5 H+ [cytosol] + 2 an ubiquinol [cytosol] -> 2 H2O [cytosol] + 2 a ubiquinone [cytosol] + 5 H+ [extracellular]. cytochrome o ubiquinol oxidase, encoded by (EcHS_A0506) or (EcHS_A0505) or (EcHS_A0507).
- a ubiquinone + L-proline -> an ubiquinol + H+ + (S)-1-pyrroline-5-carboxylate in the cytosol. bifunctional protein PutA [includes: proline dehydrogenase; delta-1-pyrroline-5-carboxylate dehydrogenase], encoded by EcHS_A1129.

succinate to cytochrome bo oxidase electron transfer
- dioxygen [cytosol] + 5 H+ [cytosol] + 2 an ubiquinol [cytosol] -> 2 H2O [cytosol] + 2 a ubiquinone [cytosol] + 5 H+ [extracellular]. cytochrome o ubiquinol oxidase, encoded by (EcHS_A0506) or (EcHS_A0505) or (EcHS_A0507).
- a ubiquinone + succinate -> an ubiquinol + fumarate in the cytosol. fumarate reductase, encoded by (EcHS_A0771) or (EcHS_A0769) or (EcHS_A4398) or (EcHS_A4397) or (EcHS_A0772).

D-lactate to cytochrome bo oxidase electron transfer
- dioxygen [cytosol] + 5 H+ [cytosol] + 2 an ubiquinol [cytosol] -> 2 H2O [cytosol] + 2 a ubiquinone [cytosol] + 5 H+ [extracellular]. cytochrome o ubiquinol oxidase, encoded by (EcHS_A0506) or (EcHS_A0505) or (EcHS_A0507).

NADH to cytochrome bo oxidase electron transfer II
- dioxygen [cytosol] + 5 H+ [cytosol] + 2 an ubiquinol [cytosol] -> 2 H2O [cytosol] + 2 a ubiquinone [cytosol] + 5 H+ [extracellular]. cytochrome o ubiquinol oxidase, encoded by (EcHS_A0506) or (EcHS_A0505) or (EcHS_A0507).
- a ubiquinone + NADH + H+ -> an ubiquinol + NAD+ in the cytosol. NADH-quinone oxidoreductase, encoded by (EcHS_A2437) or (EcHS_A2433) or (EcHS_A2434) or (EcHS_A2427) or (EcHS_A2436) or (EcHS_A2430) or (EcHS_A2429) or (EcHS_A2435) or (EcHS_A2431) or (EcHS_A2426) or (EcHS_A2432) or (EcHS_A2425) or (EcHS_A2428).

aerobic respiration II (cytochrome c) (yeast)
- a ubiquinone + NADH + H+ -> an ubiquinol + NAD+ in the cytosol. NADH-quinone oxidoreductase, encoded by (EcHS_A2437) or (EcHS_A2433) or (EcHS_A2434) or (EcHS_A2427) or (EcHS_A2436) or (EcHS_A2430) or (EcHS_A2429) or (EcHS_A2435) or (EcHS_A2431) or (EcHS_A2426) or (EcHS_A2432) or (EcHS_A2425) or (EcHS_A2428).
- a ubiquinone + succinate -> an ubiquinol + fumarate in the cytosol. fumarate reductase, encoded by (EcHS_A0771) or (EcHS_A0769) or (EcHS_A4398) or (EcHS_A4397) or (EcHS_A0772).

nitrate reduction VIIIb (dissimilatory)
- a ubiquinone + NADH + H+ -> an ubiquinol + NAD+ in the cytosol. NADH-quinone oxidoreductase, encoded by (EcHS_A2437) or (EcHS_A2433) or (EcHS_A2434) or (EcHS_A2427) or (EcHS_A2436) or (EcHS_A2430) or (EcHS_A2429) or (EcHS_A2435) or (EcHS_A2431) or (EcHS_A2426) or (EcHS_A2432) or (EcHS_A2425) or (EcHS_A2428).
- an ubiquinol [cytosol] + 2 H+ [cytosol] + nitrate [cytosol] -> a ubiquinone [cytosol] + 2 H+ [extracellular] + nitrite [cytosol] + H2O [cytosol]. periplasmic nitrate reductase, encoded by (EcHS_A1549) or (EcHS_A1551) or (EcHS_A1334) or (EcHS_A1552) or (EcHS_A2344) or (EcHS_A1550).

oleate beta-oxidation (thioesterase-dependent, yeast)
- (2E,5Z)-tetradecenoyl-CoA <-> (3E,5Z)-tetradeca-3,5-dienoyl-CoA in the cytosol. fatty oxidation complex subunit alpha [includes: enoyl-CoA hydratase; delta(3)-cis-delta(2)-trans-enoyl-CoA isomerase; 3-hydroxyacyl-CoA dehydrogenase; 3 hydroxybutyryl-CoA epimerase], encoded by EcHS_A4069.
- (3E,5Z)-tetradeca-3,5-dienoyl-CoA + H2O -> H+ + (3E,5Z)-tetradecadienoate + coenzyme A in the cytosol. acyl-CoA thioesterase II, encoded by EcHS_A0529.

pseudouridine degradation
- D-ribofuranose 5-phosphate + uracil <-> pseudouridine 5'-phosphate + H2O in the cytosol. tRNA pseudouridine synthase A, encoded by EcHS_A2469.

cis-zeatin biosynthesis
- an adenosine37 in tRNA + prenyl diphosphate -> N6-(3-methylbut-2-en-1-yl)-adenosine37 in tRNA + diphosphate in the cytosol. tRNA delta-2-isopentenylpyrophosphate (IPP) transferase, encoded by EcHS_A4413.

glucose degradation (oxidative)
- a ubiquinone [cytosol] + D-glucopyranose [extracellular] -> an ubiquinol [cytosol] + D-glucono-1,5-lactone [extracellular]. quinoprotein glucose dehydrogenase, encoded by EcHS_A0128.

alkylnitronates degradation
- nitrite + 3 NAD(P)H + 5 H+ -> ammonium + 3 NAD(P)+ + 2 H2O in the cytosol. nitrite reductase, encoded by (EcHS_A3561) or (EcHS_A3562).

5'-deoxyadenosine degradation II
- 5'-deoxyadenosine + H2O -> 5-deoxy-D-ribose + adenine in the cytosol. MTA/SAH nucleosidase (5'-methylthioadenosine nucleosidase), encoded by EcHS_A0163.

chitobiose degradation
- N,N'-diacetylchitobiose 6'-phosphate + H2O -> N-monoacetylchitobiose 6'-phosphate + acetate in the cytosol. putative chitobiose-phosphate hydrolase, encoded by EcHS_A1815.
- N-monoacetylchitobiose 6'-phosphate + H2O -> N-acetyl-D-glucosamine 6-phosphate + D-glucosamine in the cytosol. 6-phospho-beta-glucosidase, encoded by (EcHS_A2852) or (EcHS_A3060) or (EcHS_A1816).

glutathione-glutaredoxin redox reactions
- a protein with a disulfide bond + a glutaredoxin dithiol -> a protein with reduced L-cysteine residues + an oxidized glutaredoxin in the cytosol. glutaredoxin 3, encoded by (EcHS_A1187) or (EcHS_A3822).

theophylline degradation
- xanthine + H2O + NAD+ <-> urate + NADH + H+ in the cytosol. xanthine dehydrogenase, encoded by (EcHS_A3028) or (EcHS_A3027) or (EcHS_A3026).

caffeine degradation III (bacteria, via demethylation)
- xanthine + H2O + NAD+ <-> urate + NADH + H+ in the cytosol. xanthine dehydrogenase, encoded by (EcHS_A3028) or (EcHS_A3027) or (EcHS_A3026).

lipoate biosynthesis and incorporation I
- an octanoyl-[acp] + a [lipoyl-carrier protein]-L-lysine -> a [lipoyl-carrier protein] N6-octanoyl-L-lysine + a soluble [acyl-carrier protein] + H+ in the cytosol. lipoyltransferase (lipoate-protein ligase B), encoded by EcHS_A0682.
- a [lipoyl-carrier protein] N6-octanoyl-L-lysine + 2 a reduced ferredoxin [iron-sulfur] cluster + 2 S-adenosyl-L-methionine + an [Fe-S] cluster scaffold protein carrying a [4Fe-4S]+2 cluster + 6 H+ -> a [lipoyl-carrier protein]-N6-[(R)-dihydrolipoyl]-L-lysine + 2 5'-deoxyadenosine + 2 L-methionine + an [Fe-S] cluster scaffold protein + 2 S2- + 4 Fe2+ + 2 an oxidized ferredoxin [iron-sulfur] cluster in the cytosol. lipoic acid synthetase, encoded by EcHS_A0679.

fructosyllysine and glucosyllysine metabolism
- N6-(6-phospho-D-fructosyl)-L-lysine + H2O -> β-D-glucose 6-phosphate + L-lysine in the cytosol. fructoselysine 6-phosphate deglycase, encoded by EcHS_A3567.

actinorhodin biosynthesis
- a 3,5,7,9,11,13,15-hepta-oxo-hexadecanoyl-[PKS-acp] + NADPH + H+ -> 9-hydroxy-3,5,7,11,13,15-hexaoxohexadecanoyl-[PKS-acp] + NADP+ in the cytosol. putative aldo/keto reductase, encoded by (EcHS_A0353) or (EcHS_A2981) or (EcHS_A1724) or (EcHS_A3180) or (EcHS_A1489) or (EcHS_A1866) or (EcHS_A0490).

succinate to plastoquinol oxidase
- succinate [extracellular] + a plastoquinone [cytosol] -> fumarate [extracellular] + a plastoquinol [cytosol]. fumarate reductase, encoded by (EcHS_A4397) or (EcHS_A0771) or (EcHS_A4398).

succinate to chytochrome c oxidase via cytochrome c6
- succinate [extracellular] + a plastoquinone [cytosol] -> fumarate [extracellular] + a plastoquinol [cytosol]. fumarate reductase, encoded by (EcHS_A4397) or (EcHS_A0771) or (EcHS_A4398).

succinate to cytochrome c oxidase via plastocyanin
- succinate [extracellular] + a plastoquinone [cytosol] -> fumarate [extracellular] + a plastoquinol [cytosol]. fumarate reductase, encoded by (EcHS_A4397) or (EcHS_A0771) or (EcHS_A4398).

ubiquinol-6 biosynthesis from 4-aminobenzoate (yeast)
- S-adenosyl-L-methionine + 3-demethylubiquinol-6 -> H+ + ubiquinol-6 + S-adenosyl-L-homocysteine in the cytosol. 3-demethylubiquinol-6 3-O-methyltransferase, encoded by EcHS_A2372.

ubiquinol-6 biosynthesis from 4-hydroxybenzoate (eukaryotic)
- S-adenosyl-L-methionine + 3-demethylubiquinol-6 -> H+ + ubiquinol-6 + S-adenosyl-L-homocysteine in the cytosol. 3-demethylubiquinol-6 3-O-methyltransferase, encoded by EcHS_A2372.

leukotriene biosynthesis
- leukotriene-C4 + a proteinogenic amino acid -> an α-(γ-L-glutamyl)-L-amino acid + leukotriene-D4 in the cytosol. gamma-glutamyltranspeptidase, encoded by EcHS_A3644.

L-methionine degradation I (to L-homocysteine)
- ATP + H2O + L-methionine -> S-adenosyl-L-methionine + phosphate + diphosphate in the cytosol. S-adenosylmethionine synthetase, encoded by EcHS_A3099.

2'-deoxymugineic acid phytosiderophore biosynthesis
- ATP + H2O + L-methionine -> S-adenosyl-L-methionine + phosphate + diphosphate in the cytosol. S-adenosylmethionine synthetase, encoded by EcHS_A3099.

ethylene biosynthesis I (plants)
- ATP + H2O + L-methionine -> S-adenosyl-L-methionine + phosphate + diphosphate in the cytosol. S-adenosylmethionine synthetase, encoded by EcHS_A3099.

S-adenosyl-L-methionine biosynthesis
- ATP + H2O + L-methionine -> S-adenosyl-L-methionine + phosphate + diphosphate in the cytosol. S-adenosylmethionine synthetase, encoded by EcHS_A3099.

spermidine biosynthesis I
- S-adenosyl-L-methionine + H+ -> CO2 + S-adenosyl 3-(methylsulfanyl)propylamine in the cytosol. S-adenosylmethionine decarboxylase proenzyme [contains: S-adenosylmethionine decarboxylase beta chain; S-adenosylmethionine decarboxylase alpha chain], encoded by EcHS_A0124.
- putrescine + S-adenosyl 3-(methylsulfanyl)propylamine <-> H+ + spermidine + S-methyl-5'-thioadenosine in the cytosol. spermidine synthase, encoded by EcHS_A0125.

spermine biosynthesis
- S-adenosyl-L-methionine + H+ -> CO2 + S-adenosyl 3-(methylsulfanyl)propylamine in the cytosol. S-adenosylmethionine decarboxylase proenzyme [contains: S-adenosylmethionine decarboxylase beta chain; S-adenosylmethionine decarboxylase alpha chain], encoded by EcHS_A0124.

sedoheptulose bisphosphate bypass
- D-sedoheptulose 1,7-bisphosphate <-> glycerone phosphate + D-erythrose 4-phosphate in the cytosol. fructose-bisphosphate aldolase class 2, encoded by (EcHS_A3083) or (EcHS_A2233).

N-3-oxalyl-L-2,3-diaminopropanoate biosynthesis
- L-serine + acetyl-CoA -> O-acetyl-L-serine + coenzyme A in the cytosol. serine acetyltransferase, encoded by EcHS_A3819.

D-cycloserine biosynthesis
- L-serine + acetyl-CoA -> O-acetyl-L-serine + coenzyme A in the cytosol. serine acetyltransferase, encoded by EcHS_A3819.

L-cysteine biosynthesis VII (from S-sulfo-L-cysteine)
- L-serine + acetyl-CoA -> O-acetyl-L-serine + coenzyme A in the cytosol. serine acetyltransferase, encoded by EcHS_A3819.
- O-acetyl-L-serine + thiosulfate <-> H+ + S-sulfo-L-cysteine + acetate in the cytosol. cysteine synthase B, encoded by EcHS_A2557.

shikimate degradation I
- shikimate + a quinone -> 3-dehydroshikimate + a quinol in the cytosol. quinate/shikimate dehydrogenase, encoded by EcHS_A1773.

D-sorbitol degradation II
- D-sorbitol 6-phosphate + NAD+ <-> keto-D-fructose 6-phosphate + NADH + H+ in the cytosol. sorbitol-6-phosphate 2-dehydrogenase, encoded by EcHS_A2841.

L-sorbose degradation
- D-sorbitol 6-phosphate + NAD+ <-> keto-D-fructose 6-phosphate + NADH + H+ in the cytosol. sorbitol-6-phosphate 2-dehydrogenase, encoded by EcHS_A2841.

pyruvate fermentation to acetate VI
- succinate + coenzyme A + ATP <-> succinyl-CoA + ADP + phosphate in the cytosol. succinyl-CoA synthetase beta chain, encoded by EcHS_A0775.

nicotine degradation II (pyrrolidine pathway)
- succinate semialdehyde + H2O + NADP+ -> succinate + NADPH + 2 H+ in the cytosol. succinate-semialdehyde dehydrogenase [NADP+], encoded by EcHS_A2796.

4-hydroxyphenylacetate degradation
- succinate semialdehyde + H2O + NADP+ -> succinate + NADPH + 2 H+ in the cytosol. succinate-semialdehyde dehydrogenase [NADP+], encoded by EcHS_A2796.

dissimilatory sulfate reduction I (to hydrogen sufide))
- H+ + ATP + sulfate <-> adenosine 5'-phosphosulfate + diphosphate in the cytosol. Sulfate adenylyltransferase, encoded by (EcHS_A2889) or (EcHS_A2890).

assimilatory sulfate reduction II
- H+ + ATP + sulfate <-> adenosine 5'-phosphosulfate + diphosphate in the cytosol. Sulfate adenylyltransferase, encoded by (EcHS_A2889) or (EcHS_A2890).

sulfite oxidation III
- H+ + ATP + sulfate <-> adenosine 5'-phosphosulfate + diphosphate in the cytosol. Sulfate adenylyltransferase, encoded by (EcHS_A2889) or (EcHS_A2890).

assimilatory sulfate reduction III
- H+ + ATP + sulfate <-> adenosine 5'-phosphosulfate + diphosphate in the cytosol. Sulfate adenylyltransferase, encoded by (EcHS_A2889) or (EcHS_A2890).
- sulfite + 3 NADPH + 5 H+ -> hydrogen sulfide + 3 H2O + 3 NADP+ in the cytosol. sulfite reductase (NADPH), encoded by (EcHS_A2903) or (EcHS_A2904).

ethylene biosynthesis III (microbes)
- 2 superoxide + 2 H+ -> hydrogen peroxide + dioxygen in the cytosol. superoxide dismutase, encoded by (EcHS_A1723) or (EcHS_A1735) or (EcHS_A4138).

lactose and galactose degradation I
- D-tagatofuranose 6-phosphate + ATP -> H+ + D-tagatofuranose 1,6-bisphosphate + ADP in the cytosol. putative tagatose 6-phosphate kinase, encoded by (EcHS_A3322) or (EcHS_A2231).
- D-tagatofuranose 1,6-bisphosphate -> glycerone phosphate + D-glyceraldehyde 3-phosphate in the cytosol. tagatose-1,6-bisphosphate aldolase, encoded by (EcHS_A3329) or (EcHS_A2232).

thiamine salvage I
- thiamine + ATP -> H+ + thiamine phosphate + ADP in the cytosol. thiamine kinase, encoded by EcHS_A1229.
- thiamine phosphate + ATP -> thiamine diphosphate + ADP in the cytosol. thiamine-monophosphate kinase, encoded by EcHS_A0488.

thiamine diphosphate biosynthesis IV (eukaryotes)
- 4-methyl-5-(2-phosphooxyethyl)thiazole + 4-amino-2-methyl-5-(diphosphooxymethyl)pyrimidine + H+ -> thiamine phosphate + diphosphate in the cytosol. thiamine-phosphate pyrophosphorylase, encoded by EcHS_A4227.

acyl-CoA hydrolysis
- a 2,3,4-saturated fatty acyl CoA + H2O -> a 2,3,4-saturated fatty acid + coenzyme A + H+ in the cytosol. acyl-CoA thioesterase II, encoded by (EcHS_A0574) or (EcHS_A0529).

thioredoxin pathway
- an oxidized thioredoxin + NADPH + H+ -> a reduced thioredoxin + NADP+ in the cytosol. thioredoxin reductase, encoded by EcHS_A0992.

thiosulfate disproportionation IV (rhodanese)
- thiosulfate + hydrogen cyanide -> 2 H+ + sulfite + thiocyanate in the cytosol. putative thiosulfate sulfurtransferase, encoded by (EcHS_A1841) or (EcHS_A3622).

L-threonine degradation V
- L-threonine -> ammonium + 2-oxobutanoate in the cytosol. threonine dehydratase biosynthetic (threonine deaminase), encoded by (EcHS_A3305) or (EcHS_A3989) or (EcHS_A3300).

aminopropanol phosphate biosynthesis II
- L-threonine + NAD+ -> L-2-amino-3-oxobutanoate + NADH + H+ in the cytosol. L-threonine 3-dehydrogenase, encoded by EcHS_A3828.

L-threonine degradation III (to methylglyoxal)
- L-threonine + NAD+ -> L-2-amino-3-oxobutanoate + NADH + H+ in the cytosol. L-threonine 3-dehydrogenase, encoded by EcHS_A3828.

glycine biosynthesis IV
- L-threonine <-> glycine + acetaldehyde in the cytosol. low specificity L-threonine aldolase, encoded by EcHS_A0974.

trehalose biosynthesis I
- UDP-α-D-glucose + D-glucopyranose 6-phosphate -> α,α-trehalose 6-phosphate + UDP + H+ in the cytosol. alpha,alpha-trehalose-phosphate synthase [UDP-forming], encoded by EcHS_A1993.
- α,α-trehalose 6-phosphate + H2O -> α,α-trehalose + phosphate in the cytosol. trehalose phosphatase, encoded by EcHS_A1994.

trehalose biosynthesis II
- α,α-trehalose 6-phosphate + H2O -> α,α-trehalose + phosphate in the cytosol. trehalose phosphatase, encoded by EcHS_A1994.

trehalose biosynthesis III
- α,α-trehalose 6-phosphate + H2O -> α,α-trehalose + phosphate in the cytosol. trehalose phosphatase, encoded by EcHS_A1994.

L-tryptophan degradation XIII (Stickland reaction)
- L-tryptophan + 2-oxoglutarate <-> (indol-3-yl)pyruvate + L-glutamate in the cytosol. aspartate aminotransferase, encoded by (EcHS_A4294) or (EcHS_A1036).

indole-3-acetate biosynthesis VI (bacteria)
- L-tryptophan + 2-oxoglutarate <-> (indol-3-yl)pyruvate + L-glutamate in the cytosol. aspartate aminotransferase, encoded by (EcHS_A4294) or (EcHS_A1036).

L-tryptophan degradation IV (via indole-3-lactate)
- L-tryptophan + 2-oxoglutarate <-> (indol-3-yl)pyruvate + L-glutamate in the cytosol. aspartate aminotransferase, encoded by (EcHS_A4294) or (EcHS_A1036).

L-tryptophan degradation VIII (to tryptophol)
- L-tryptophan + 2-oxoglutarate <-> (indol-3-yl)pyruvate + L-glutamate in the cytosol. aspartate aminotransferase, encoded by (EcHS_A4294) or (EcHS_A1036).

indole-3-acetate biosynthesis II
- L-tryptophan + 2-oxoglutarate <-> (indol-3-yl)pyruvate + L-glutamate in the cytosol. aspartate aminotransferase, encoded by (EcHS_A4294) or (EcHS_A1036).

L-tyrosine degradation V (Stickland reaction)
- L-tyrosine + 2-oxoglutarate <-> 3-(4-hydroxyphenyl)pyruvate + L-glutamate in the cytosol. aspartate aminotransferase, encoded by (EcHS_A4294) or (EcHS_A1036).

L-tyrosine degradation III
- L-tyrosine + 2-oxoglutarate <-> 3-(4-hydroxyphenyl)pyruvate + L-glutamate in the cytosol. aspartate aminotransferase, encoded by (EcHS_A4294) or (EcHS_A1036).

rosmarinic acid biosynthesis I
- L-tyrosine + 2-oxoglutarate <-> 3-(4-hydroxyphenyl)pyruvate + L-glutamate in the cytosol. aspartate aminotransferase, encoded by (EcHS_A4294) or (EcHS_A1036).

(S)-reticuline biosynthesis I
- L-tyrosine + 2-oxoglutarate <-> 3-(4-hydroxyphenyl)pyruvate + L-glutamate in the cytosol. aspartate aminotransferase, encoded by (EcHS_A4294) or (EcHS_A1036).

L-tyrosine degradation I
- L-tyrosine + 2-oxoglutarate <-> 3-(4-hydroxyphenyl)pyruvate + L-glutamate in the cytosol. aspartate aminotransferase, encoded by (EcHS_A4294) or (EcHS_A1036).

4-hydroxyphenylpyruvate biosynthesis
- L-tyrosine + 2-oxoglutarate <-> 3-(4-hydroxyphenyl)pyruvate + L-glutamate in the cytosol. aspartate aminotransferase, encoded by (EcHS_A4294) or (EcHS_A1036).

L-tyrosine degradation IV (to 4-methylphenol)
- L-tyrosine + 2-oxoglutarate <-> 3-(4-hydroxyphenyl)pyruvate + L-glutamate in the cytosol. aspartate aminotransferase, encoded by (EcHS_A4294) or (EcHS_A1036).

L-tyrosine degradation II
- L-tyrosine + 2-oxoglutarate <-> 3-(4-hydroxyphenyl)pyruvate + L-glutamate in the cytosol. aspartate aminotransferase, encoded by (EcHS_A4294) or (EcHS_A1036).

atromentin biosynthesis
- L-tyrosine + 2-oxoglutarate <-> 3-(4-hydroxyphenyl)pyruvate + L-glutamate in the cytosol. aspartate aminotransferase, encoded by (EcHS_A4294) or (EcHS_A1036).

4-hydroxybenzoate biosynthesis I (eukaryotes)
- L-tyrosine + 2-oxoglutarate <-> 3-(4-hydroxyphenyl)pyruvate + L-glutamate in the cytosol. aspartate aminotransferase, encoded by (EcHS_A4294) or (EcHS_A1036).

UDP-N-acetyl-alpha-D-mannosaminouronate biosynthesis
- UDP-N-acetyl-α-D-glucosamine <-> UDP-N-acetyl-α-D-mannosamine in the cytosol. UDP-N-acetyl-D-glucosamine 2-epimerase, encoded by EcHS_A4003.
- UDP-N-acetyl-α-D-mannosamine + 2 NAD+ + H2O -> UDP-N-acetyl-α-D-mannosaminuronate + 2 NADH + 3 H+ in the cytosol. UDP-N-acetyl-D-mannosamine dehydrogenase, encoded by EcHS_A4004.

colanic acid building blocks biosynthesis
- UDP-α-D-glucose <-> UDP-α-D-galactose in the cytosol. UDP-glucose 4-epimerase, encoded by EcHS_A0813.

superpathway of UDP-glucose-derived O-antigen building blocks biosynthesis
- UDP-α-D-glucose <-> UDP-α-D-galactose in the cytosol. UDP-glucose 4-epimerase, encoded by EcHS_A0813.

UDP-alpha-D-galactose biosynthesis
- UDP-α-D-glucose <-> UDP-α-D-galactose in the cytosol. UDP-glucose 4-epimerase, encoded by EcHS_A0813.

mycolyl-arabinogalactan-peptidoglycan complex biosynthesis
- UDP-α-D-glucose <-> UDP-α-D-galactose in the cytosol. UDP-glucose 4-epimerase, encoded by EcHS_A0813.

UDP-alpha-D-glucuronate biosynthesis (from UDP-glucose)
- UDP-α-D-glucose + 2 NAD+ + H2O -> UDP-α-D-glucuronate + 2 NADH + 3 H+ in the cytosol. UDP-glucose 6-dehydrogenase, encoded by EcHS_A2178.

teichuronic acid biosynthesis (B. subtilis 168)
- UDP-α-D-glucose + 2 NAD+ + H2O -> UDP-α-D-glucuronate + 2 NADH + 3 H+ in the cytosol. UDP-glucose 6-dehydrogenase, encoded by EcHS_A2178.

pyrimidine nucleobases salvage I
- 5-phospho-α-D-ribose 1-diphosphate + uracil -> diphosphate + UMP in the cytosol. uracil phosphoribosyltransferase, encoded by EcHS_A2633.

allantoin degradation to glyoxylate II
- 2 H+ + H2O + (S)-ureidoglycolate -> 2 ammonium + CO2 + glyoxylate in the cytosol. ureidoglycolate hydrolase, encoded by EcHS_A0579.

allantoin degradation to glyoxylate I
- (S)-ureidoglycolate -> urea + glyoxylate in the cytosol. ureidoglycolate hydrolase, encoded by EcHS_A0579.

allantoin degradation to glyoxylate III
- (S)-ureidoglycolate -> urea + glyoxylate in the cytosol. ureidoglycolate hydrolase, encoded by EcHS_A0579.

xanthine and xanthosine salvage
- xanthosine + phosphate -> xanthine + α-D-ribose-1-phosphate in the cytosol. purine nucleoside phosphorylase, encoded by EcHS_A4619.
- xanthine + 5-phospho-α-D-ribose 1-diphosphate -> XMP + diphosphate in the cytosol. xanthine phosphoribosyltransferase, encoded by EcHS_A0265.

D-xylose degradation I
- D-xylose <-> D-xylulose in the cytosol. D-xylose isomerase, encoded by EcHS_A3768.
- ATP + D-xylulose -> H+ + D-xylulose 5-phosphate + ADP in the cytosol. xylulose kinase, encoded by EcHS_A3767.

xylitol degradation
- ATP + D-xylulose -> H+ + D-xylulose 5-phosphate + ADP in the cytosol. xylulose kinase, encoded by EcHS_A3767.

D-arabitol degradation
- ATP + D-xylulose -> H+ + D-xylulose 5-phosphate + ADP in the cytosol. xylulose kinase, encoded by EcHS_A3767.